. (ModelSEED/MicrobiomeNotebooks): genome-scale metabolic model of [Ruminococcus] torques ATCC 27756
File Ruminococcus-torques-ATCC-27756-MAF-2 in the GitHub repository ModelSEED/MicrobiomeNotebooks.

The model has 1022 reactions, 977 metabolites and 662 genes. Metabolites by compartment: cytosol 891, extracellular 86.
The model file names no subsystems; reactions are grouped by the subsystem or pathway that their identifiers have in BiGG, VMH, KEGG or MetaCyc, so a group may be only a fragment of its pathway.

Subsystems (reactions, genes):
- Reactions with no subsystem: 235, 196
- Transport: 93, 105
- Exchange and demand reactions: 88, 0
- Purine metabolism: 52, 40
- Pyrimidine metabolism: 42, 36
- Fatty acid biosynthesis: 33, 12
- Porphyrin and chlorophyll metabolism: 31, 19
- Galactose metabolism: 22, 17
- Phenylalanine, tyrosine and tryptophan biosynthesis: 22, 19
- Cysteine and methionine metabolism: 20, 15
- Lysine biosynthesis: 17, 9
- Folate biosynthesis: 15, 10
- Glycolysis / Gluconeogenesis: 15, 23
- Methane metabolism: 15, 6
- Nicotinate and nicotinamide metabolism: 15, 9
- Arginine and proline metabolism: 14, 13
- Alanine, aspartate and glutamate metabolism: 14, 26
- Glycine, serine and threonine metabolism: 14, 21
- Pantothenate and CoA biosynthesis: 13, 8
- Terpenoid backbone biosynthesis: 13, 8
- Valine, leucine and isoleucine biosynthesis: 13, 11
- Amino sugar and nucleotide sugar metabolism: 13, 14
- Histidine metabolism: 10, 10
- Riboflavin metabolism: 10, 5
- One carbon pool by folate: 10, 9
- Pentose phosphate pathway: 10, 10
- Pyruvate metabolism: 9, 10
- Starch and sucrose metabolism: 8, 9
- Vitamin B6 metabolism: 8, 5
- Fatty Acid Degradation: 8, 1
- Peptidoglycan biosynthesis: 7, 5
- Citrate cycle (TCA cycle): 7, 5
- Glycerophospholipid metabolism: 7, 1
- Propanoate metabolism: 7, 15
- Glyoxylate and dicarboxylate metabolism: 7, 7
- Nitrogen metabolism: 6, 3
- biotin biosynthesis I: 6, 4
- methanofuran biosynthesis: 6, 0
- Fructose and mannose metabolism: 4, 3
- Valine, leucine and isoleucine degradation: 4, 2
- Glutathione metabolism: 4, 4
- molybdenum cofactor biosynthesis: 4, 4
- archaetidylserine and archaetidylethanolamine biosynthesis: 4, 0
- Taurine and hypotaurine metabolism: 3, 2
- D-Glutamine and D-glutamate metabolism: 3, 3
- Thiamine metabolism: 3, 4
- Lysine degradation: 2, 1
- Phenylalanine metabolism: 2, 11
- Carbon fixation in photosynthetic organisms: 2, 3
- Biotin metabolism: 2, 1
- adenosylcobalamin biosynthesis II (aerobic): 2, 1
- D-Alanine metabolism: 2, 2
- Glycerolipid metabolism: 2, 7
- Streptomycin biosynthesis: 2, 2
- beta-Alanine metabolism: 2, 2
- coenzyme M biosynthesis I: 2, 0
- archaetidylinositol biosynthesis: 2, 0
- S-adenosyl-L-methionine cycle I: 1, 1
- (aminomethyl)phosphonate degradation: 1, 2
- poly(ribitol phosphate) wall teichoic acid biosynthesis I (B. subtilis): 1, 1
- L-lysine biosynthesis I: 1, 1
- superpathway of chorismate metabolism: 1, 1
- Ubiquinone and other terpenoid-quinone biosynthesis: 1, 5
- fructoselysine and psicoselysine degradation: 1, 1
- rubber biosynthesis: 1, 1
- Butanoate metabolism: 1, 2
- glycerol degradation V: 1, 3
- superpathway of methylglyoxal degradation: 1, 1
- ophiobolin F biosynthesis: 1, 1
- Sulfur metabolism: 1, 1
- Selenocompound metabolism: 1, 1
- Aminobenzoate degradation: 1, 2
- superpathway of histidine, purine, and pyrimidine biosynthesis: 1, 1
- Lipopolysaccharide biosynthesis: 1, 2
- 9-decynoate biosynthesis: 1, 2
- sedoheptulose bisphosphate bypass: 1, 4
- lactate biosynthesis (archaea): 1, 1
- reductive acetyl coenzyme A pathway I (homoacetogenic bacteria): 1, 1
- S-methyl-5'-thioadenosine degradation III: 1, 1
- superpathway of branched chain amino acid biosynthesis: 1, 1
- ATP biosynthesis: 1, 17
- methylerythritol phosphate pathway I: 1, 1
- thioredoxin pathway: 1, 2
- thiazole biosynthesis I (facultative anaerobic bacteria): 1, 1
- glycogen degradation I: 1, 2
- thiazole component of thiamine diphosphate biosynthesis I: 1, 2
- tetrahydromethanopterin biosynthesis: 1, 1
- phosphopantothenate biosynthesis III (archaebacteria): 1, 1
- Tryptophan metabolism: 1, 0
- aminopropanol phosphate biosynthesis II: 1, 0
- L-lysine degradation VII: 1, 0
- Pentose and glucuronate interconversions: 1, 0
- Tyrosine metabolism: 1, 0

Biomass reaction GramNegativeBiomass: 0.0332 DNA + 0.6256 Protein + 0.2202 mRNA + 0.00548423 CoM + 0.00548423 5-O-({[(2S)-1-{[(1S)-1-carboxylato-4-{[(1S)-1-carboxylato-4-{[(1S)-1,3-dicarboxylatopropyl]amino}-4-oxobutyl]amino}-4-oxobutyl]amino}-1-oxopropan-2-yl]oxy}phosphinato)-1-deoxy-1-(8-hydroxy-2,4-dioxo-2H-pyrimido[4,5-b]quinolin-3-id-10(4H)-yl)-D-ribitol + 0.00548423 Calomide + 0.00548423 HTP + 0.00548423 Tetrahydrofolate + 0.00548423 Acetyl-CoA + 0.00548423 CoA + 0.00548423 NAD + 0.00548423 NADH + 0.00548423 NADP + 0.00548423 NADPH + 0.00548423 Succinyl-CoA + 0.00548423 methanofuran b + 0.00548423 Putrescine + 0.00548423 Spermidine + 0.00548423 ACP + 0.0106068 2,3-bis-O-geranylgeranyl-sn-glycero-1-phosphoethanolamine + 0.0106068 (2S)-2,3-bis{[(3R,7R,11R)-3,7,11,15-tetramethylhexadecyl]oxy}propyl (1S,2R,3S,4S,5R,6R)-2,3,4,6-tetrahydroxy-5-(phosphonatooxy)cyclohexyl phosphate + 0.0106068 2,3-O-diphytanyl-sn-glycero-1-phospho-myo-inositol + 0.0106068 2,3-O-phytanyl-sn-glycero-1-phosphoethanolamine + 0.0106068 (2S,8S,12E,16E,20E)-2-azaniumyl-13,17,21,25-tetramethyl-5-oxido-8-{[(2E,6E,10E)-3,7,11,15-tetramethylhexadeca-2,6,10,14-tetraen-1-yl]oxy}-4,6,10-trioxa-5-phosphahexacosa-12,16,20,24-tetraen-1-oate 5-oxide + 0.0106068 (2S,8S,13R,17R,21R)-2-azaniumyl-13,17,21,25-tetramethyl-5-oxido-8-{[(3R,7R,11R)-3,7,11,15-tetramethylhexadecyl]oxy}-4,6,10-trioxa-5-phosphahexacosan-1-oate 5-oxide + 0.00432681 UDP-glucose + 0.00432681 UDP-galactose + 0.00432681 UDP-N-acetyl-D-galactosamine + 0.00432681 UDPglucuronate + 40 ATP + 40 H2O => 0.00548423 Dimethylbenzimidazole + 0.00548423 Cobinamide + 39.9945 ADP + 0.00548423 apo-ACP + 39.9945 Phosphate + 40 H+ + Biomass